One subsystem of iCT646 (ModelSEED/ModelSEEDDatabase), a genome-scale metabolic model of an organism or community that the file does not name: 154 reactions and 66 genes.

- 2-methylbutyraldehyde [cytoplasm] ⇌ 2-methylbutyraldehyde [extracellular]. 2-Methylbutanal transport (extracellular), no gene assigned.
- 2-methylpropanal [cytoplasm] ⇌ 2-methylpropanal [extracellular]. 2-methylpropanal transport (extracellular), no gene assigned.
- 2-phenylethanol [extracellular] ⇌ 2-phenylethanol [cytoplasm]. 2-phenylethanol reversible transport, no gene assigned.
- 3-Carboxy-3-hydroxy-4-methylpentanoate [cytoplasm] ⇌ 3-Carboxy-3-hydroxy-4-methylpentanoate [extracellular]. 2-Isopropylmalate transport, diffusion, no gene assigned.
- 3-Methylbutanal [cytoplasm] ⇌ 3-Methylbutanal [extracellular]. 3-methylbutanal transport (extracellular), no gene assigned.
- (S)-3-Methyl-2-oxopentanoate [extracellular] ⇌ (S)-3-Methyl-2-oxopentanoate [cytoplasm]. 3mop reversible trasport, no gene assigned.
- 4-Aminobenzoate [cytoplasm] ⇌ 4-Aminobenzoate [extracellular]. 4-Aminobenzoate mitochondrial transport via diffusion, no gene assigned.
- H+ [extracellular] + 5-Amino-4-oxopentanoate [extracellular] → H+ [cytoplasm] + 5-Amino-4-oxopentanoate [cytoplasm]. 5-Aminolevulinate transport in via proton symport, no gene assigned.
- H+ [extracellular] + 8-Amino-7-oxononanoate [extracellular] ⇌ H+ [cytoplasm] + 8-Amino-7-oxononanoate [cytoplasm]. 8-Amino-7-oxononanoate reversible transport via proton symport, encoded by CTRG_05852.
- L-Arabinitol [extracellular] ⇌ L-Arabinitol [cytoplasm]. L-arabinitol transport via passive diffusion, no gene assigned.
- H+ [extracellular] + 4-Aminobutanoate [extracellular] ⇌ H+ [cytoplasm] + 4-Aminobutanoate [cytoplasm]. 4-aminobutyrate reversible transport in via proton symport, encoded by CTRG_01359 or CTRG_01353.
- Acetaldehyde [extracellular] ⇌ Acetaldehyde [cytoplasm]. acetaldehyde reversible transport, no gene assigned.
- H+ [extracellular] + Acetate [extracellular] ⇌ H+ [cytoplasm] + Acetate [cytoplasm]. acetate reversible transport via proton symport, encoded by CTRG_04239.
- Acetate [extracellular] ⇌ Acetate [cytoplasm]. acetate transporter, encoded by CTRG_01795 or CTRG_04031.
- H+ [extracellular] + Adenine [extracellular] → H+ [cytoplasm] + Adenine [cytoplasm]. adenine transport in via proton symport, encoded by CTRG_00460 or CTRG_02059.
- H+ [extracellular] + Adenosine [extracellular] → H+ [cytoplasm] + Adenosine [cytoplasm]. adenosine transport in via proton symport, encoded by CTRG_00106.
- H+ [extracellular] + L-Alanine [extracellular] ⇌ H+ [cytoplasm] + L-Alanine [cytoplasm]. L-alanine reversible transport via proton symport, encoded by CTRG_04646 or CTRG_05303 or CTRG_03867 or CTRG_05549 or CTRG_03683 or CTRG_03676 or CTRG_06203 or CTRG_04064.
- Allantoin [extracellular] → Allantoin [cytoplasm]. allantoin irreversible uniport, encoded by CTRG_02594 or CTRG_02616.
- Allantoate [extracellular] → Allantoate [cytoplasm]. allantoate irreversible uniport, encoded by CTRG_02527.
- H+ [extracellular] + S-Adenosyl-L-methionine [extracellular] → H+ [cytoplasm] + S-Adenosyl-L-methionine [cytoplasm]. S-adenosyl-L-methionine transport in via proton symport, encoded by CTRG_03965.
- D-Arabinose [extracellular] ⇌ D-Arabinose [cytoplasm]. D-arabinose reversible transport, no gene assigned.
- L-Arabinose [extracellular] ⇌ L-Arabinose [cytoplasm]. L-arabinoase extracellular transport, no gene assigned.
- H+ [extracellular] + L-Arginine [extracellular] ⇌ H+ [cytoplasm] + L-Arginine [cytoplasm]. L-arganine reversible transport via proton symport, encoded by CTRG_06203 or CTRG_03867 or CTRG_02972 or CTRG_02958.
- H+ [extracellular] + L-Asparagine [extracellular] ⇌ H+ [cytoplasm] + L-Asparagine [cytoplasm]. L-asparagine reversible transport via proton symport, encoded by CTRG_04646 or CTRG_05303 or CTRG_03867 or CTRG_05549 or CTRG_03683 or CTRG_03676 or CTRG_06203 or CTRG_04064.
- H+ [extracellular] + L-Aspartate [extracellular] ⇌ H+ [cytoplasm] + L-Aspartate [cytoplasm]. L-aspartate reversible transport via proton symport, encoded by CTRG_04646 or CTRG_05303 or CTRG_03867 or CTRG_05549 or CTRG_03683 or CTRG_03676 or CTRG_06203 or CTRG_04064.
- H2O [cytoplasm] + ATP [cytoplasm] → Phosphate [cytoplasm] + H+ [extracellular] + ADP [cytoplasm]. ATPase, cytosolic (EC 3.6.3.6), encoded by CTRG_05722.
- (R,R)-2,3-Butanediol [cytoplasm] ⇌ (R,R)-2,3-Butanediol [extracellular]. (R,R)-butanediol transport, no gene assigned.
- H+ [extracellular] + Biotin [extracellular] → H+ [cytoplasm] + Biotin [cytoplasm]. Biotin uptake, encoded by CTRG_00687.
- Decanedioate [cytoplasm] → C10DC [extracellular]. Decanedioate extracellular transport, no gene assigned.
- Dodecanedioate [cytoplasm] → C12DC [extracellular]. Dodecanedioate extracellular transport, no gene assigned.
- Hexadecanedioate [cytoplasm] → C16DC [extracellular]. Hexadecanedioate extracellular transport, no gene assigned.
- C170 [extracellular] → C170 [cytoplasm]. Heptadecanoate (n-C17:0) transport in via uniport, no gene assigned.
- C170 [cytoplasm] → C170 [peroxisome]. Heptadecanoate (n-C17:0) transport, no gene assigned.
- H+ [extracellular] + Choline [extracellular] → H+ [cytoplasm] + Choline [cytoplasm]. choline transport via proton symport, encoded by CTRG_01121.
- H+ [extracellular] + Citrate [extracellular] ⇌ H+ [cytoplasm] + Citrate [cytoplasm]. citrate reversible transport via symport, no gene assigned.
- CO2 [extracellular] ⇌ CO2 [cytoplasm]. CO2 transporter via diffusion, no gene assigned.
- L-Carnitine [extracellular] ⇌ L-Carnitine [cytoplasm]. L-carnitine reversible transport, no gene assigned.
- H+ [extracellular] + Cytosine [extracellular] → H+ [cytoplasm] + Cytosine [cytoplasm]. cytosine transport in via proton symport, encoded by CTRG_00460 or CTRG_02059.
- H+ [extracellular] + L-Cysteine [extracellular] ⇌ H+ [cytoplasm] + L-Cysteine [cytoplasm]. L-cysteine reversible transport via proton symport, encoded by CTRG_04646 or CTRG_05303 or CTRG_03867 or CTRG_05549 or CTRG_03683 or CTRG_03676 or CTRG_06203 or CTRG_04064.
- H+ [extracellular] + Cytidine [extracellular] → H+ [cytoplasm] + Cytidine [cytoplasm]. cytidine transport in via proton symport, encoded by CTRG_00106.
- H+ [extracellular] + Deoxyadenosine [extracellular] → H+ [cytoplasm] + 5-Amino-4-imidazolecarboxyamide [cytoplasm]. deoxyadenosine transport in via proton symport, no gene assigned.
- H+ [extracellular] + 7,8-Diaminononanoate [extracellular] ⇌ H+ [cytoplasm] + 7,8-Diaminononanoate [cytoplasm]. 7,8-Diaminononanoate reversible transport via proton symport, no gene assigned.
- H+ [extracellular] + Deoxycytidine [extracellular] → H+ [cytoplasm] + Deoxycytidine [cytoplasm]. deoxycytidine transport in via proton symport, no gene assigned.
- Decane [extracellular] → Decane [cytoplasm]. Decane transport, no gene assigned.
- H+ [extracellular] + Deoxyguanosine [extracellular] → H+ [cytoplasm] + Deoxyguanosine [cytoplasm]. deoxyguanosine transport in via proton symport, no gene assigned.
- H+ [extracellular] + Deoxyinosine [extracellular] → H+ [cytoplasm] + Deoxyinosine [cytoplasm]. deoxyinosine transport in via proton symport, no gene assigned.
- H+ [extracellular] + D-Lactate [extracellular] ⇌ D-Lactate [cytoplasm] + H+ [cytoplasm]. D-lactate transport via proton symport, encoded by CTRG_05709.
- Dodecane [extracellular] → Dodecane [cytoplasm]. Dodecane transport, no gene assigned.
- dTTP [extracellular] ⇌ dTTP [cytoplasm]. dTTP reversible uniport, no gene assigned.
- H+ [extracellular] + Deoxyuridine [extracellular] → H+ [cytoplasm] + Deoxyuridine [cytoplasm]. deoxyuridine transport in via proton symport, no gene assigned.
- episterol [extracellular] ⇌ episterol [cytoplasm]. episterol reversible transport, encoded by CTRG_05971 or CTRG_05498.
- Ergosterol [extracellular] ⇌ Ergosterol [cytoplasm]. ergosterol reversible transport, encoded by CTRG_05971 or CTRG_05498.
- Ethanolamine [extracellular] ⇌ Ethanolamine [cytoplasm]. ethanolamine transport via diffusion (extracellular), no gene assigned.
- Ethanol [extracellular] ⇌ Ethanol [cytoplasm]. ethanol reversible transport, no gene assigned.
- Fe2+ [extracellular] → Fe2+ [cytoplasm]. iron (II) transport, no gene assigned.
- fecosterol [extracellular] ⇌ fecosterol [cytoplasm]. fecosterol reversible transport, encoded by CTRG_05971 or CTRG_05498.
- Formate [extracellular] ⇌ Formate [cytoplasm]. formate transport via diffusion, no gene assigned.
- H+ [extracellular] + D-Fructose [extracellular] → H+ [cytoplasm] + D-Fructose [cytoplasm]. D-fructose transport in via proton symport, encoded by CTRG_01164.
- H+ [extracellular] + Fumarate [extracellular] ⇌ H+ [cytoplasm] + Fumarate [cytoplasm]. fumarate reversible transport via symport, no gene assigned.
- sn-Glycero-3-phosphocholine [extracellular] ⇌ sn-Glycero-3-phosphocholine [cytoplasm]. glycero-3-phosphocholine transport (extracellular to cytosol), encoded by CTRG_01909.
- sn-Glycero-3-phosphoethanolamine [extracellular] ⇌ sn-Glycero-3-phosphoethanolamine [cytoplasm]. glycero-3-phosphoethanolamine transport (extracellular to cytosol), encoded by CTRG_01909.
- sn-Glycero-3-phospho-1-inositol [extracellular] ⇌ sn-Glycero-3-phospho-1-inositol [cytoplasm]. glycero-3-phospho-1-inositol transport (extracellular to cytosol), encoded by CTRG_01909.
- H+ [extracellular] + D-Galactose [extracellular] → H+ [cytoplasm] + D-Galactose [cytoplasm]. D-galactose transport in via proton symport, encoded by CTRG_01648 or CTRG_01164 or CTRG_05416.
- D-Glucosamine 6-phosphate [extracellular] ⇌ D-Glucosamine 6-phosphate [cytoplasm]. D-glucosamine 6-phosphate reversible uniport, no gene assigned.
- Glycolaldehyde [extracellular] ⇌ Glycolaldehyde [cytoplasm]. Glycoaldehydye reversible transport, no gene assigned.
- D-Glucose [extracellular] → D-Glucose [cytoplasm]. glucose transport (uniport), encoded by CTRG_01164.
- H+ [extracellular] + L-Glutamine [extracellular] ⇌ H+ [cytoplasm] + L-Glutamine [cytoplasm]. L-glutamine reversible transport via proton symport, encoded by CTRG_04646 or CTRG_05303 or CTRG_03867 or CTRG_05549 or CTRG_03683 or CTRG_03676 or CTRG_06203 or CTRG_04064.
- H+ [extracellular] + L-Glutamate [extracellular] ⇌ H+ [cytoplasm] + L-Glutamate [cytoplasm]. L-glutamate transport via proton symport, reversible, encoded by CTRG_04646 or CTRG_05303 or CTRG_03867 or CTRG_05549 or CTRG_03683 or CTRG_03676 or CTRG_06203 or CTRG_04064.
- Glyoxylate [cytoplasm] ⇌ Glyoxylate [extracellular]. glyoxylate transport, no gene assigned.
- H+ [extracellular] + Glycine [extracellular] ⇌ H+ [cytoplasm] + Glycine [cytoplasm]. glycine reversible transport via proton symport, encoded by CTRG_04646 or CTRG_05303 or CTRG_03867 or CTRG_05549 or CTRG_03683 or CTRG_03676 or CTRG_06203 or CTRG_04064.
- H+ [extracellular] + Guanosine [extracellular] → H+ [cytoplasm] + Guanosine [cytoplasm]. guanosine transport in via proton symport, no gene assigned.
- Oxidized glutathione [extracellular] → Oxidized glutathione [cytoplasm]. oxidized glutathione irreversible uniport, no gene assigned.
- Reduced glutathione [extracellular] → Reduced glutathione [cytoplasm]. glutathione transport, encoded by CTRG_00874 or CTRG_00870.
- H+ [extracellular] + Guanine [extracellular] ⇌ H+ [cytoplasm] + Guanine [cytoplasm]. guanine reversible transport via proton symport, encoded by CTRG_03293 or CTRG_05920.
- H2O [extracellular] ⇌ H2O [cytoplasm]. H2O transport via diffusion, no gene assigned.
- Hexadecanoate (n-C16:0) [extracellular] → Hexadecanoate (n-C16:0) [cytoplasm]. Hexadecanoate (n-C16:0) transport in via uniport, no gene assigned.
- Hexadecenoate (n-C16:1) [extracellular] → Hexadecenoate (n-C16:1) [cytoplasm]. hexadecenoate (n-C16:1) transport in via uniport, no gene assigned.
- Hexadecane [extracellular] → Hexadecane [cytoplasm]. Hexadecane transport, no gene assigned.
- H+ [extracellular] + L-Histidine [extracellular] ⇌ H+ [cytoplasm] + L-Histidine [cytoplasm]. L-histidine reversible transport via proton symport, encoded by CTRG_04646 or CTRG_05303 or CTRG_03867 or CTRG_05549 or CTRG_03683 or CTRG_03676 or CTRG_06203 or CTRG_04064.
- H+ [extracellular] + Hypoxanthine [extracellular] ⇌ H+ [cytoplasm] + Hypoxanthine [cytoplasm]. hypoxanthine reversible transport via proton symport, no gene assigned.
- isoamyl acetate [cytoplasm] → isoamyl acetate [extracellular]. Isoamyl acetate transport (extracellular), no gene assigned.
- Isoamyl alcohol [cytoplasm] ⇌ Isoamyl alcohol [extracellular]. isoamyl alcohol transport (extracellular), no gene assigned.
- Indole-3-acetaldehyde [cytoplasm] ⇌ Indole-3-acetaldehyde [extracellular]. Indoleacetaldehyde transport (extracellular), no gene assigned.
- H+ [extracellular] + L-Isoleucine [extracellular] ⇌ H+ [cytoplasm] + L-Isoleucine [cytoplasm]. L-isoleucine reversible transport via proton symport, encoded by CTRG_04646 or CTRG_05303 or CTRG_03867 or CTRG_05549 or CTRG_03683 or CTRG_03676 or CTRG_06203 or CTRG_04064.
- Indole-3-ethanol [cytoplasm] ⇌ Indole-3-ethanol [extracellular]. Tryptophol transport (extracellular, no gene assigned.
- H+ [extracellular] + Inosine [extracellular] → H+ [cytoplasm] + Inosine [cytoplasm]. inosine transport in via proton symport, no gene assigned.
- H+ [extracellular] + myo-Inositol [extracellular] → H+ [cytoplasm] + myo-Inositol [cytoplasm]. inositol transport in via proton symport, encoded by CTRG_01635.
- H+ [extracellular] + potassium [extracellular] ⇌ H+ [cytoplasm] + potassium [cytoplasm]. potassium reversible transport  via proton symport, no gene assigned.
- Lanosterol [extracellular] ⇌ Lanosterol [cytoplasm]. lanosterol reversible transport, encoded by CTRG_05971 or CTRG_05498.
- H+ [extracellular] + L-Leucine [extracellular] ⇌ H+ [cytoplasm] + L-Leucine [cytoplasm]. L-leucine reversible transport via proton symport, encoded by CTRG_04646 or CTRG_05303 or CTRG_03867 or CTRG_05549 or CTRG_03683 or CTRG_03676 or CTRG_06203 or CTRG_04064.
- H+ [extracellular] + L-Lactate [extracellular] ⇌ H+ [cytoplasm] + L-Lactate [cytoplasm]. L-lactate reversible transport via proton symport, encoded by CTRG_05709.
- H+ [extracellular] + L-Lysine [extracellular] ⇌ H+ [cytoplasm] + L-Lysine [cytoplasm]. L-lysine reversible transport via proton symport, encoded by CTRG_06203 or CTRG_03867 or CTRG_02972 or CTRG_02958.
- H+ [extracellular] + L-Malate [extracellular] ⇌ H+ [cytoplasm] + L-Malate [cytoplasm]. L-malate reversible transport via proton symport, no gene assigned.
- 2-Oxoglutarate [cytoplasm] + L-Malate [extracellular] ⇌ 2-Oxoglutarate [extracellular] + L-Malate [cytoplasm]. alpha-ketoglutarate/malate transporter, no gene assigned.
- H+ [extracellular] + 2-Oxoglutarate [extracellular] ⇌ H+ [cytoplasm] + 2-Oxoglutarate [cytoplasm]. 2-oxoglutarate reversible transport via symport, no gene assigned.
- H+ [extracellular] + Maltose [extracellular] → H+ [cytoplasm] + Maltose [cytoplasm]. maltose transport in via proton symport, encoded by CTRG_06100 or CTRG_06081 or CTRG_06084.
- H+ [extracellular] + D-Mannose [extracellular] → H+ [cytoplasm] + D-Mannose [cytoplasm]. D-mannose transport in via proton symport, encoded by CTRG_01164.
- H+ [extracellular] + L-Methionine [extracellular] ⇌ H+ [cytoplasm] + L-Methionine [cytoplasm]. L-methionine reversible transport via proton symport, encoded by CTRG_03462 or CTRG_02613.
- H+ [extracellular] + S-Methyl-L-methionine [extracellular] → H+ [cytoplasm] + S-Methyl-L-methionine [cytoplasm]. S-methylmethionine permease, encoded by CTRG_04646 or CTRG_05303 or CTRG_03867 or CTRG_05549 or CTRG_03683 or CTRG_03676 or CTRG_06203 or CTRG_04064.
- Nicotinate [extracellular] ⇌ Nicotinate [cytoplasm]. Nicotinic acid transport, no gene assigned.
- Nicotinamide adenine dinucleotide phosphate [cytoplasm] ⇌ Nicotinamide adenine dinucleotide phosphate [extracellular]. NADP transporter, no gene assigned.
- H+ [extracellular] + Sodium [cytoplasm] ⇌ H+ [cytoplasm] + Sodium [extracellular]. sodium proton antiporter (H:NA is 1:1), encoded by CTRG_00117.
- N,N-bisformyl-dityrosine [cytoplasm] → N,N-bisformyl-dityrosine [extracellular]. N,N-bisformyl-dityrosine transport (extracellular), encoded by CTRG_00513.
- Ammonium [extracellular] ⇌ Ammonium [cytoplasm]. ammonia reversible transport, encoded by CTRG_00004 or CTRG_02410.
- Ammonium [cytoplasm] → Ammonium [extracellular]. ammonia transport (efflux, cytosol to extracellular), encoded by CTRG_01795 or CTRG_02837 or CTRG_06205.
- H+ [extracellular] + NMN [extracellular] → H+ [cytoplasm] + NMN [cytoplasm]. nmntp, no gene assigned.
- O2 [extracellular] ⇌ O2 [cytoplasm]. o2 transport (diffusion), no gene assigned.
- Oxaloacetate [cytoplasm] ⇌ Oxaloacetate [extracellular]. Oxaloacetate transport (EC 5.3.2.2), no gene assigned.
- octadecanoate (n-C18:0) [extracellular] → octadecanoate (n-C18:0) [cytoplasm]. Octadecanoate (n-C18:0) transport in via uniport, no gene assigned.
- octadecenoate (n-C18:1) [extracellular] → octadecenoate (n-C18:1) [cytoplasm]. Octadecenoate (n-C18:1) transport in via uniport, no gene assigned.
- octadecadienoate (n-C18:2) [extracellular] → octadecadienoate (n-C18:2) [cytoplasm]. Octadecynoate (n-C18:2) transport in via uniport, no gene assigned.
- H+ [extracellular] + Ornithine [extracellular] ⇌ H+ [cytoplasm] + Ornithine [cytoplasm]. orntithine reversible transport in via proton symport, encoded by CTRG_04646 or CTRG_05303 or CTRG_03867 or CTRG_05549 or CTRG_03683 or CTRG_03676 or CTRG_06203 or CTRG_04064.
- Phenylacetaldehyde [cytoplasm] ⇌ Phenylacetaldehyde [extracellular]. Phenylacetaldehyde transport (extracellular), no gene assigned.
- Adenosine 3',5'-bisphosphate [extracellular] ⇌ Adenosine 3',5'-bisphosphate [cytoplasm]. PAP reversible uniport, no gene assigned.
- H+ [extracellular] + peptide [extracellular] → H+ [cytoplasm] + peptide [cytoplasm]. peptide transport in via proton symport, encoded by CTRG_00874.
- Phenethyl acetate [cytoplasm] → Phenethyl acetate [extracellular]. Phenethyl acetate transport (extracellular), no gene assigned.
- H+ [extracellular] + L-Phenylalanine [extracellular] ⇌ H+ [cytoplasm] + L-Phenylalanine [cytoplasm]. L-phenylalanine reversible transport via proton symport, encoded by CTRG_04646 or CTRG_05303 or CTRG_03867 or CTRG_05549 or CTRG_03683 or CTRG_03676 or CTRG_06203 or CTRG_04064.
- H+ [extracellular] + Phosphate [extracellular] ⇌ H+ [cytoplasm] + Phosphate [cytoplasm]. phosphate reversible transport via symport, encoded by CTRG_04612 or CTRG_04839 or CTRG_04099 or CTRG_00221.
- H+ [extracellular] + (R)-Pantothenate [extracellular] ⇌ H+ [cytoplasm] + (R)-Pantothenate [cytoplasm]. Pantothenate reversible transport via proton symport, encoded by CTRG_03938.
- H+ [extracellular] + L-Proline [extracellular] ⇌ H+ [cytoplasm] + L-Proline [cytoplasm]. L-proline reversible transport via proton symport, encoded by CTRG_04646 or CTRG_05303 or CTRG_03867 or CTRG_05549 or CTRG_03683 or CTRG_03676 or CTRG_06203 or CTRG_04064.
- H+ [extracellular] + Riboflavin [extracellular] → H+ [cytoplasm] + Riboflavin [cytoplasm]. riboflavin transport in via proton symport, no gene assigned.
- H+ [extracellular] + D-Ribose [extracellular] → H+ [cytoplasm] + D-Ribose [cytoplasm]. ribose transport in via proton symporter, no gene assigned.
- H+ [extracellular] + L-Serine [extracellular] ⇌ H+ [cytoplasm] + L-Serine [cytoplasm]. L-serine reversible transport via proton symport, encoded by CTRG_04646 or CTRG_05303 or CTRG_03867 or CTRG_05549 or CTRG_03683 or CTRG_03676 or CTRG_06203 or CTRG_04064.
- Sulfite [cytoplasm] → Sulfite [extracellular]. sulfite transport (efflux, cytosol to extracellular), encoded by CTRG_05935 or CTRG_05905.
- Sulfate [extracellular] → Sulfate [cytoplasm]. sulfate irreversible uniport, encoded by CTRG_00951 or CTRG_00255.
- H+ [cytoplasm] + Spermine [extracellular] → H+ [extracellular] + Spermine [cytoplasm]. spermine transport via proton antiport irreversible, encoded by CTRG_04985 or CTRG_04977 or CTRG_00356 or CTRG_03231.
- H+ [extracellular] + Succinate [extracellular] ⇌ H+ [cytoplasm] + Succinate [cytoplasm]. succinate transport via proton symport, no gene assigned.
- H+ [extracellular] + Sucrose [extracellular] → H+ [cytoplasm] + Sucrose [cytoplasm]. sucrose transport in via proton symport, no gene assigned.
- Taurine [cytoplasm] ⇌ Taurine [extracellular]. taurine transport, no gene assigned.
- H+ [extracellular] + Thymidine [extracellular] → H+ [cytoplasm] + Thymidine [cytoplasm]. thymidine transport in via proton symport, no gene assigned.
- H+ [extracellular] + Thiamin [extracellular] → H+ [cytoplasm] + Thiamin [cytoplasm]. Thiamine transport in via proton symport, no gene assigned.
- H+ [extracellular] + L-Threonine [extracellular] ⇌ H+ [cytoplasm] + L-Threonine [cytoplasm]. L-threonine reversible transport via proton symport, encoded by CTRG_04646 or CTRG_05303 or CTRG_03867 or CTRG_05549 or CTRG_03683 or CTRG_03676 or CTRG_06203 or CTRG_04064.
- H+ [extracellular] + Thymine [cytoplasm] ⇌ H+ [cytoplasm] + Thymine [extracellular]. thymine reversible transport via proton antiport, no gene assigned.
- H+ [extracellular] + Trehalose [extracellular] → H+ [cytoplasm] + Trehalose [cytoplasm]. trehalose transport in via proton symporter, no gene assigned.
- H+ [extracellular] + L-Tryptophan [extracellular] ⇌ H+ [cytoplasm] + L-Tryptophan [cytoplasm]. L-tryptophan reversible transport via proton symport, encoded by CTRG_04646 or CTRG_05303 or CTRG_03867 or CTRG_05549 or CTRG_03683 or CTRG_03676 or CTRG_06203 or CTRG_04064.
- tetradecanoate (n-C14:0) [extracellular] ⇌ tetradecanoate (n-C14:0) [cytoplasm]. fatty acid transport, no gene assigned.
- H+ [extracellular] + L-Tyrosine [extracellular] ⇌ H+ [cytoplasm] + L-Tyrosine [cytoplasm]. L-tyrosine reversible transport via proton symport, encoded by CTRG_04646 or CTRG_05303 or CTRG_03867 or CTRG_05549 or CTRG_03683 or CTRG_03676 or CTRG_06203 or CTRG_04064.
- H+ [extracellular] + Uracil [extracellular] → H+ [cytoplasm] + Uracil [cytoplasm]. uracil transport in via proton symport, encoded by CTRG_02616.
- 2 H+ [extracellular] + Urea [extracellular] ⇌ 2 H+ [cytoplasm] + Urea [cytoplasm]. urea reversible transport via proton symport (2 H+), encoded by CTRG_04693 or CTRG_04694.
- H+ [extracellular] + Uridine [extracellular] → H+ [cytoplasm] + Uridine [cytoplasm]. uridine transport in via proton symport, encoded by CTRG_02594.
- H+ [extracellular] + L-Valine [extracellular] ⇌ H+ [cytoplasm] + L-Valine [cytoplasm]. L-valine reversible transport via proton symport, encoded by CTRG_04646 or CTRG_05303 or CTRG_03867 or CTRG_05549 or CTRG_03683 or CTRG_03676 or CTRG_06203 or CTRG_04064.
- Xanthine [extracellular] ⇌ Xanthine [cytoplasm]. xanthine reversible transport, no gene assigned.
- H+ [extracellular] + Xanthosine [extracellular] → H+ [cytoplasm] + Xanthosine [cytoplasm]. xanthosine transport in via proton symport, no gene assigned.
- D-Xylose [extracellular] ⇌ D-Xylose [cytoplasm]. D-xylose reversible transport, no gene assigned.
- Xylitol [extracellular] ⇌ Xylitol [cytoplasm]. Xylitol transport via passive diffusion, no gene assigned.
- zymosterol [extracellular] ⇌ zymosterol [cytoplasm]. zymosterol reversible transport, encoded by CTRG_05971 or CTRG_05498.
- Glycerol [cytoplasm] ⇌ Glycerol [extracellular]. glycerol transport via channel, no gene assigned.
- H+ [extracellular] + Glycerol [extracellular] → H+ [cytoplasm] + Glycerol [cytoplasm]. glycerol transport via symport, encoded by CTRG_03643.
- H+ [cytoplasm] + Putrescine [extracellular] → H+ [extracellular] + Putrescine [cytoplasm]. putrescine transport in via proton antiport, irreversible, encoded by CTRG_04985 or CTRG_04977 or CTRG_00356.
- Putrescine [cytoplasm] → Putrescine [extracellular]. putrescine excretion (cytosol to extracellular), encoded by CTRG_01615.
- Pyruvate [cytoplasm] → Pyruvate [extracellular]. Pyruvate exchange, diffusion, no gene assigned.
- H+ [extracellular] + Pyruvate [extracellular] → Pyruvate [cytoplasm] + H+ [cytoplasm]. pyruvate transport in via proton symport, encoded by CTRG_05709.
- H+ [cytoplasm] + Spermidine [extracellular] → H+ [extracellular] + Spermidine [cytoplasm]. spermidine transport in via proton antiport, encoded by CTRG_04985 or CTRG_04977 or CTRG_00356.
- Spermidine [cytoplasm] → Spermidine [extracellular]. spermidine excretion (cytosol to extracellular), encoded by CTRG_01615.

Genes: CTRG_05852, CTRG_01359, CTRG_01353, CTRG_04239, CTRG_01795, CTRG_04031, CTRG_00460, CTRG_02059, CTRG_00106, CTRG_04646, CTRG_05303, CTRG_03867, CTRG_05549, CTRG_03683, CTRG_03676, CTRG_06203, CTRG_04064, CTRG_02594, CTRG_02616, CTRG_02527, CTRG_03965, CTRG_02972, CTRG_02958, CTRG_05722, CTRG_00687, CTRG_01121, CTRG_05709, CTRG_05971, CTRG_05498, CTRG_01164, CTRG_01909, CTRG_01648, CTRG_05416, CTRG_03643, CTRG_00874, CTRG_00870, CTRG_03293, CTRG_05920, CTRG_01635, CTRG_06100, CTRG_06081, CTRG_06084, CTRG_03462, CTRG_02613, CTRG_00117, CTRG_00513, CTRG_00004, CTRG_02410, CTRG_02837, CTRG_06205, CTRG_04612, CTRG_04839, CTRG_04099, CTRG_00221, CTRG_03938, CTRG_04985, CTRG_04977, CTRG_00356, CTRG_01615, CTRG_05935, CTRG_05905, CTRG_00951, CTRG_00255, CTRG_03231, CTRG_04693, CTRG_04694

Subsystem: Transport, Extracellular